Drug metabolism - cytochrome P450 in Neisseria gonorrhoeae TCDC-NG08107
Subsystem of 940296.3 (emmamglass/PATHGENN), a genome-scale metabolic model of Neisseria gonorrhoeae TCDC-NG08107. It holds 4 reactions and 5 genes.
The model file names no subsystems; reactions are grouped by the subsystem or pathway that their identifiers have in BiGG, VMH, KEGG or MetaCyc, so a group may be only a fragment of its pathway.
Gene identifiers with a prefix, such as pin:Ping_1043, appear to be sequence matches in KEGG and can belong to other species.

reaction | equation | compartment | EC | gene rule | PMID
rxn11808_c: 4-Glutathionyl Cyclophosphamide Hydrolase | Aldophosphamide + GSH ⇌ 4-Glutathionyl cyclophosphamide + H2O | cytosol | 2.5.1.18 | pin:Ping_1043 or calo:Cal7507_4477 | -
rxn11834_c: 2-phenyl-1,3-propanediol monocarbamate:NAD+ oxidoreductase | 2-Phenyl-1,3-propanediol monocarbamate + NAD ⇌ 3-Carbamoyl-2-phenylpropionaldehyde + NADH + H+ | cytosol | 1.1.1.1 | std:SPPN_10495 or ngk:NGK_1317 or nmz:NMBNZ0533_1293 | -
rxn11838_c: 4-hydroxy-5-phenyltetrahydro-1,3-oxazin-2-one:NAD+ oxidoreductase | 4-Hydroxy-5-phenyltetrahydro-1,3-oxazin-2-one + NAD → 5-Phenyl-1,3-oxazinane-2,4-dione + NADH + H+ | cytosol | 1.1.1.1 | std:SPPN_10495 or ngk:NGK_1317 or nmz:NMBNZ0533_1293 | -
rxn11809_c: alcophosphamide:NAD+ oxidoreductase | NADH + H+ + Aldophosphamide ⇌ Alcophosphamide + NAD | cytosol | 1.1.1.1 | std:SPPN_10495 or ngk:NGK_1317 or nmz:NMBNZ0533_1293 | -